Fructose and mannose metabolism in Bacteroides caccae CL03T12C61
Subsystem of 997873.77 (emmamglass/PATHGENN), a genome-scale metabolic model of Bacteroides caccae CL03T12C61. It holds 19 reactions and 33 genes.
The model file names no subsystems; reactions are grouped by the subsystem or pathway that their identifiers have in BiGG, VMH, KEGG or MetaCyc, so a group may be only a fragment of its pathway.
Identifiers like bcac:CGC64_09830 are KEGG genes, often of other species, which seem to stand in for this genome's matching genes.

1. L-Fucose Aldose-Ketose-Isomerase (rxn02263_c), EC 5.3.1.25, 5.3.1.3
   L-Fucose <-> L-Fuculose  (cytosol)
   Genes: bcac:CGC64_09830

2. Mannose-1-Phosphate Guanylyltransferase (rxn33633_c), EC 2.7.7.13
   D-Mannose1-phosphate + GTP -> GDP-mannose + PPi  (cytosol)
   Genes: bcac:CGC64_11790 or ppn:Palpr_3049 or bcac:CGC64_02210 or ful:C4N20_04100

3. GDP-D-mannose 4,6-dehydratase (rxn38114_c), EC 4.2.1.47
   GDP-mannose -> GDP-4-dehydro-D-rhamnose + H2O  (cytosol)
   Genes: bcac:CGC64_11310 or hty:BN2458_PEG0800

4. GDP-L-fucose synthase (rxn32399_c), EC 1.1.1.271
   NADPH + H+ + GDP-4-dehydro-D-rhamnose <-> GDP-L-fucose + NADP  (cytosol)
   Genes: bcac:CGC64_11305

5. alpha-D-Glucose aldose-ketose-isomerase (rxn32387_c), EC 5.3.1.5
   ALPHA-D-GLUCOSE <-> D-Fructose  (cytosol)
   Genes: bcac:CGC64_13310

6. beta-D-Fructan fructohydrolase (rxn15088_c), EC 3.2.1.80
   Levan + H2O <-> D-Fructose  (cytosol)
   Genes: bcac:CGC64_16900 or bcac:CGC64_16875 or marf:CJ739_2575

7. ATP:D-fructose 6-phosphotransferase (rxn32658_c), EC 2.7.1.1, 2.7.1.4
   ATP + D-Fructose <-> ADP + H+ + 6-O-phosphonato-beta-D-fructofuranose  (cytosol)
   Genes: bme:BMEI1779 or bcac:CGC64_17260 or bcac:CGC64_04050 or bcac:CGC64_16865

8. Diphosphate:Beta-D-Fructose-6-Phosphate 1-Phosphotransferase (rxn15298_c), EC 2.7.1.90
   PPi + 6-O-phosphonato-beta-D-fructofuranose <-> Phosphate + H+ + 1,6-di-O-phosphonato-beta-D-fructofuranose  (cytosol)
   Genes: bcac:CGC64_10195 or bcac:CGC64_04325

9. D-mannose-6-phosphate aldose-ketose-isomerase (rxn32684_c), EC 5.3.1.8
   D-mannose-6-phosphate <-> 6-O-phosphonato-beta-D-fructofuranose  (cytosol)
   Genes: bcac:CGC64_10375

10. D-Mannose 6-phosphate 1,6-phosphomutase (rxn32754_c), EC 5.4.2.8
   D-Mannose1-phosphate <-> D-mannose-6-phosphate  (cytosol)
   Genes: bcac:CGC64_06505 or bbag:E1O_12680

11. ATP:D-mannose 6-phosphotransferase (rxn32488_c), EC 2.7.1.1, 2.7.1.7
   ATP + D-Mannose <-> ADP + H+ + D-mannose-6-phosphate  (cytosol)
   Genes: bcac:CGC64_17260

12. D-Fructose 1-phosphate D-glyceraldehyde-3-phosphate-lyase (rxn38459_c), EC 4.1.2.13
   D-fructose-1-phosphate <-> D-Glyceraldehyde + Glycerone-phosphate  (cytosol)
   Genes: btho:Btheta7330_01634 or bcac:CGC64_16680 or bcac:CGC64_16405

13. L-Rhamnulose-1-phosphate lactaldehyde-lyase (rxn01621_c), EC 4.1.2.19
   L-Rhamnulose 1-phosphate <-> Glycerone-phosphate + L-Lactaldehyde  (cytosol)
   Genes: bcac:CGC64_05730

14. L-Fuculose-1-Phosphate Lactaldehyde-Lyase (rxn31851_c), EC 4.1.2.17
   L-Fuculose1-phosphate <-> Glycerone-phosphate + L-Lactaldehyde  (cytosol)
   Genes: mer:MMINT_16520

15. L-fucose:NAD+ 1-oxidoreductase (rxn14044_c), EC 1.1.1.122
   NAD + L-Fucose <-> L-Fucono-1,5-lactone + NADH + H+  (cytosol)
   Genes: sof:NCTC11214_00914

16. D-Allose-6-Phosphate Aldose-Ketose-Isomerase (rxn08113_c), EC 5.3.1.-
   D-Allose 6-phosphate <-> Allulose 6-phosphate  (cytosol)
   Genes: pcay:FRD00_24375 or bcac:CGC64_10310

17. ATP:6-deoxy-L-galactose 1-phosphotransferase (rxn02262_c), EC 2.7.1.52
   L-Fucose + ATP <-> L-Fucose 1-phosphate + ADP + H+  (cytosol)
   Genes: sus:Acid_0569

18. L-Rhamnose ketol-isomerase (rxn15338_c), EC 5.3.1.14
   alpha-L-Rhamnose <-> L-Rhamnulose  (cytosol)
   Genes: bcac:CGC64_05720

19. ATP:L-rhamnulose 1-phosphotransferase (rxn02161_c), EC 2.7.1.5
   L-Rhamnulose + ATP <-> L-Rhamnulose 1-phosphate + ADP + H+  (cytosol)
   Genes: bcac:CGC64_05715 or bcac:CGC64_09820

Genes: bcac:CGC64_09830, bcac:CGC64_11790, ppn:Palpr_3049, bcac:CGC64_02210, ful:C4N20_04100, bcac:CGC64_13310, bcac:CGC64_06505, bbag:E1O_12680, btho:Btheta7330_01634, bcac:CGC64_16680, bcac:CGC64_16405, sof:NCTC11214_00914, pcay:FRD00_24375, bcac:CGC64_10310, bcac:CGC64_16900, bcac:CGC64_16875, marf:CJ739_2575, bcac:CGC64_05715, bcac:CGC64_09820, bme:BMEI1779, bcac:CGC64_17260, bcac:CGC64_04050, bcac:CGC64_16865, bcac:CGC64_11310, hty:BN2458_PEG0800, bcac:CGC64_05730, sus:Acid_0569, bcac:CGC64_10195, bcac:CGC64_04325, bcac:CGC64_11305, bcac:CGC64_05720, bcac:CGC64_10375, mer:MMINT_16520